THIAZOLE-SYN-GS1 in an organism or community that the file does not name
Subsystem of BF (cumbof/muODE), a genome-scale metabolic model of an organism or community that the file does not name. It holds 6 reactions and 6 genes.

1. 1-Deoxy-D-xylulose-5-phosphate pyruvate-lyase (carboxylating) (rxn03909_c0), EC 2.2.1.7
   Pyruvate + H+ + Glyceraldehyde3-phosphate => CO2 + 1-deoxy-D-xylulose5-phosphate  (cytosol)
   Genes: CR626927_1_4043 or CR626927_1_760

2. thiazole synthase (rxn27289_c0), EC 2.8.1.10
   1-deoxy-D-xylulose5-phosphate + C-terminal Gly-NH-CH(2)-C(O)SH residue + Iminoglycine => 2 H2O + C-terminal Gly-Gly residue + (2R,5Z)-4-methyl-5-[2-(phosphonatooxy)ethylidene]-2,5-dihydro-1,3-thiazole-2-carboxylate  (cytosol)
   Genes: CR626927_1_2491

3. ATP:[ThiS] adenylyltransferase (rxn25839_c0), EC 2.7.7.73
   ATP + C-terminal Gly-Gly residue => PPi + Adenylated-ThiS-Proteins  (cytosol)
   Genes: CR626927_1_2495

4. RXN-9788 (rxn25838_c0), EC 2.8.1.7
   2 Reducedferredoxin + a ThiI persulfide + Adenylated-ThiS-Proteins => AMP + 2 Oxidizedferredoxin + a [ThiI sulfur-carrier protein]-L-cysteine + C-terminal Gly-NH-CH(2)-C(O)SH residue  (cytosol)
   Genes: CR626927_1_215

5. RXN-9787 (rxn25837_c0), EC 2.8.1.7
   L-Cysteine + a [ThiI sulfur-carrier protein]-L-cysteine => L-Alanine + a ThiI persulfide  (cytosol)
   Genes: CR626927_1_215

6. 2-iminoacetate synthase (rxn90017_c0), EC 4.1.99.19
   NADPH + S-Adenosyl-L-methionine + L-Tyrosine => H+ + NADP + L-Methionine + 5'-Deoxyadenosine + Iminoglycine + p-Cresol  (cytosol)
   Genes: CR626927_1_2494

Genes: CR626927_1_4043, CR626927_1_760, CR626927_1_215, CR626927_1_2495, CR626927_1_2491, CR626927_1_2494